gamma-hexachlorocyclohexane degradation in an organism or community that the file does not name
Subsystem of Cecum.out.p_ctg.gfa.seq.fa.len.circular.fa.085 (ParkinsonLab/ChickenGIT_modeling), a genome-scale metabolic model of an organism or community that the file does not name. It holds 3 reactions and 1 gene.

reaction | equation | compartment | EC | gene rule | PMID
rxn02141_c0: 3-oxoadipate:NAD+ oxidoreductase | H+ + NADH + Maleylacetate => NAD + 3-Oxoadipate | cytosol | 1.3.1.32 | Cecum_out_p_ctg_gfa_seq_fa_len_circular__917470_916046 | -
rxn02142_c0: 3-oxoadipate:NADP+ oxidoreductase | H+ + NADPH + Maleylacetate => NADP + 3-Oxoadipate | cytosol | 1.3.1.32 | Cecum_out_p_ctg_gfa_seq_fa_len_circular__917470_916046 | -
rxn16086_c0: maleylacetate reductase | H+ + NADH + 5-Methylmaleylacetate => NAD + 2-Methyl-3-oxoadipate | cytosol | 1.3.1.32 | Cecum_out_p_ctg_gfa_seq_fa_len_circular__917470_916046 | -